One subsystem of EMBL GEMs Prevotella buccalis ATCC 35310, a genome-scale metabolic model of Prevotella buccalis ATCC 35310: 64 reactions and 51 genes.
The model file names no subsystems; reactions are grouped by the subsystem or pathway that their identifiers have in BiGG, VMH, KEGG or MetaCyc, so a group may be only a fragment of its pathway.

1. 2hh24dd hydratase
   H2O + 2-Hydroxyhepta-2-4-dienedioate => 2,4-Dihydroxyhept-2-enedioate  (cytosol)
   Genes: WP_004348830.1

2. 2,4-dihydroxyhept-2-ene-1,7-dioic acid aldolase, EC 4.1.2.52
   2,4-Dihydroxyhept-2-enedioate => Pyruvate + Succinic semialdehyde  (cytosol)

3. Arabinose-5-phosphate isomerase, EC 5.3.1.13
   D-Ribulose 5-phosphate <=> D-Arabinose 5-phosphate  (cytosol)
   Genes: WP_004348079.1

4. Alpha-amylase
   1,4-alpha-D-glucan => Maltohexaose  (cytosol)
   Genes: WP_004347875.1

5. Amylomaltase (maltohexaose), EC 2.4.1.25
   Maltose + Maltohexaose => D-Glucose + Maltoheptaose  (cytosol)
   Genes: WP_004347449.1

6. Maltooligosyltrehalose synthase (maltohexaose)
   Maltohexaose => Maltotetraosyltrehalose  (cytosol)

7. Maltooligosyltrehalose trehalohydrolase (maltotetraosyltrehalose)
   H2O + Maltotetraosyltrehalose => Maltotetraose + Trehalose  (cytosol)

8. Amylomaltase (maltotetraose), EC 2.4.1.25
   Maltose + Maltotetraose => D-Glucose + Maltopentaose  (cytosol)
   Genes: WP_004347449.1

9. Amylomaltase (maltopentaose), EC 2.4.1.25
   Maltose + Maltopentaose => D-Glucose + Maltohexaose  (cytosol)
   Genes: WP_004347449.1

10. Maltooligosyltrehalose synthase (maltopentaose)
   Maltopentaose => Maltotriosyltrehalose  (cytosol)

11. Maltooligosyltrehalose trehalohydrolase (maltotriosyltrehalose)
   H2O + Maltotriosyltrehalose => Maltotriose + Trehalose  (cytosol)

12. Amylomaltase (maltotriose), EC 2.4.1.25
   Maltose + Maltotriose => D-Glucose + Maltotetraose  (cytosol)
   Genes: WP_004347449.1

13. Maltooligosyltrehalose synthase (maltotetraose)
   Maltotetraose => Maltosyltrehalose  (cytosol)

14. Maltooligosyltrehalose trehalohydrolase (maltosyltrehalose)
   H2O + Maltosyltrehalose => Maltose + Trehalose  (cytosol)

15. Maltose trehalose isomerase, EC 5.4.99.16
   Trehalose <=> Maltose  (cytosol)

16. N-acetylmuramate 6-phosphate hydrolase, EC 4.2.1.126
   N-acetylmuramate 6-phosphate + H2O => N-Acetyl-D-glucosamine 6-phosphate + D-Lactate  (cytosol)
   Genes: murQ

17. N-Acetylneuraminate lyase, EC 4.1.3.3
   N-Acetylneuraminate => N-Acetyl-D-mannosamine + Pyruvate  (cytosol)
   Genes: WP_004351039.1

18. L-fucose isomerase, EC 5.3.1.3
   D Arabinose <=> D-Ribulose  (cytosol)
   Genes: WP_004348049.1 or WP_004350291.1

19. L-arabinose isomerase, EC 5.3.1.4
   L-Arabinose <=> L-Ribulose  (cytosol)

20. L-ribulokinase (L-ribulose), EC 2.7.1.16
   ATP + L-Ribulose => ADP + H+ + L-Ribulose 5-phosphate  (cytosol)
   Genes: WP_040562164.1

21. L-ribulose-phosphate 4-epimerase, EC 5.1.3.4
   L-Ribulose 5-phosphate <=> D-Xylulose 5-phosphate  (cytosol)

22. 3,5-cyclic-nucleotide phosphodiesterase
   H2O + Cyclic diguanosine monophosphate => H+ + 5-Phosphoguanylyl(3->5)guanosine  (cytosol)
   Genes: WP_004347513.1 or WP_004349369.1 or rprY

23. D(-)-tartrate dehydratase, EC 4.2.1.81
   D-tartrate => H2O + Oxaloacetate  (cytosol)
   Genes: WP_004348888.1

24. L-fucose isomerase, EC 5.3.1.3
   L-Fucose <=> L-fuculose  (cytosol)
   Genes: WP_004348049.1

25. L-fuculokinase, EC 2.7.1.51
   ATP + L-fuculose => ADP + L-Fuculose 1-phosphate + H+  (cytosol)

26. L-fuculose 1-phosphate aldolase, EC 4.1.2.17
   L-Fuculose 1-phosphate <=> Dihydroxyacetone phosphate + L-Lactaldehyde  (cytosol)

27. Alkaline phosphatase, EC 3.1.3.2
   Dihydroxyacetone phosphate + H2O => Dihydroxyacetone + Phosphate  (cytosol)
   Genes: WP_004349735.1

28. Glycerol-3-phosphate dehydrogenase (NADP), EC 1.1.1.94
   Glycerol 3-phosphate + NADP+ <=> Dihydroxyacetone phosphate + H+ + NADPH  (cytosol)
   Genes: WP_004349361.1

29. Tagatose-bisphosphate aldolase, EC 4.1.2.40
   D-Tagatose 1,6-biphosphate <=> Dihydroxyacetone phosphate + Glyceraldehyde 3-phosphate  (cytosol)

30. Lactaldehyde dehydrogenase, EC 1.2.1.22
   H2O + L-Lactaldehyde + NAD+ => 2 H+ + L-Lactate + NADH  (cytosol)

31. Glycerol-3-phosphatase, EC 3.1.3.21
   Glycerol 3-phosphate + H2O => Glycerol + Phosphate  (cytosol)
   Genes: WP_004349581.1 or WP_004350568.1

32. Glucosamine-6-phosphate deaminase, EC 3.5.99.6
   D-Glucosamine 6-phosphate + H2O => D-Fructose 6-phosphate + Ammonium  (cytosol)
   Genes: WP_004348876.1 or WP_004348878.1

33. D-fructose 6-phosphate phosphatase
   D-Fructose 6-phosphate + H2O => D-Fructose + Phosphate  (cytosol)
   Genes: WP_004349581.1

34. Hexokinase (D-fructose:ATP), EC 2.7.1.4
   ATP + D-Fructose => ADP + D-Fructose 6-phosphate + H+  (cytosol)
   Genes: WP_004347617.1 or WP_004351079.1 or WP_040563196.1

35. Mannose-6-phosphate isomerase, EC 5.3.1.8
   D-Mannose 6-phosphate <=> D-Fructose 6-phosphate  (cytosol)
   Genes: WP_004347744.1 or WP_004349670.1 or WP_040562792.1

36. Galactitol-1-phosphate dehydrogenase, EC 1.1.1.251, 1.1.1.
   Galactitol 1-phosphate + NAD+ <=> H+ + NADH + D-Tagatose 6-phosphate  (cytosol)

37. Phosphofructokinase, EC 2.7.1.56
   ATP + D-Tagatose 6-phosphate => ADP + H+ + D-Tagatose 1,6-biphosphate  (cytosol)
   Genes: WP_004350466.1

38. Hydroxypyruvate reductase (NADH), EC 1.1.1.81
   H+ + Hydroxypyruvate + NADH => (R)-Glycerate + NAD+  (cytosol)
   Genes: WP_004349798.1 or WP_004350410.1

39. Ketoinositol reductase
   Myo-Inositol + NADP+ <=> H+ + NADPH + 2-Inosose  (cytosol)
   Genes: WP_004348367.1

40. B-galactosidase, EC 3.2.1.23
   H2O + Lactose => D-Galactose + D-Glucose  (cytosol)
   Genes: WP_004349745.1 or WP_040562168.1 or WP_081454874.1

41. Galactokinase, EC 2.7.1.6
   ATP + D-Galactose <=> ADP + Alpha-D-Galactose 1-phosphate + H+  (cytosol)
   Genes: galK

42. B-galactosidase, EC 3.2.1.23
   H2O + Lactose => D-Galactose + D-Glucose  (periplasm)
   Genes: WP_004349745.1

43. Phosphoglycolate phosphatase, EC 3.1.3.18
   2-Phosphoglycolate + H2O => Glycolate + Phosphate  (cytosol)
   Genes: NQ518_RS10025 or WP_004350568.1 or WP_040562794.1

44. Glycolate oxidase
   2-Demethylmenaquinone 8 + Glycolate => 2-Demethylmenaquinol 8 + Glyoxylate  (cytosol)

45. Phosphoglucomutase, EC 5.4.2.5
   D-Glucose 1-phosphate <=> D-Glucose 6-phosphate  (cytosol)
   Genes: WP_004349358.1 or WP_040562678.1

46. Phosphomannomutase, EC 5.4.2.8
   D-Mannose 1-phosphate <=> D-Mannose 6-phosphate  (cytosol)
   Genes: WP_004347415.1 or WP_004347703.1 or WP_040562792.1

47. Mannose 6-phosphate phosphatase
   H2O + D-Mannose 6-phosphate => D-Mannose + Phosphate  (cytosol)
   Genes: WP_004349581.1

48. Hexokinase (D-mannose:ATP), EC 2.7.1.7
   ATP + D-Mannose => ADP + H+ + D-Mannose 6-phosphate  (cytosol)

49. Pyruvate synthase
   2-Oxobutanoate + CoA + Ferredoxin (oxidized form 4:2) <=> CO2 + H+ + Propanoyl-CoA + Ferredoxin (reduced form 4:2)  (cytosol)
   Genes: WP_004348378.1 and WP_004348380.1 and WP_004348382.1 and WP_023056787.1

50. 4-methyl-2-oxopentaoate dehydrogenase (ferredoxin)
   4-Methyl-2-oxopentanoate + CoA + Ferredoxin (oxidized form 4:2) <=> CO2 + H+ + Isovaleryl-CoA + Ferredoxin (reduced form 4:2)  (cytosol)
   Genes: WP_004348378.1 and WP_004348380.1 and WP_004348382.1 and WP_023056787.1

51. 3-methyl-2-oxobutanoate dehydrogenase (ferredoxin)
   3-Methyl-2-oxobutanoate + CoA + Ferredoxin (oxidized form 4:2) <=> CO2 + H+ + Isobutyryl-CoA + Ferredoxin (reduced form 4:2)  (cytosol)
   Genes: WP_004348378.1 and WP_004348380.1 and WP_004348382.1 and WP_023056787.1

52. 3-methyl-2-oxopentanoate dehydrogenase (ferredoxin)
   (S)-3-Methyl-2-oxopentanoate + CoA + Ferredoxin (oxidized form 4:2) <=> CO2 + H+ + 2-Methylbutanoyl-CoA + Ferredoxin (reduced form 4:2)  (cytosol)
   Genes: WP_004348378.1 and WP_004348380.1 and WP_004348382.1 and WP_023056787.1

53. Phosphate acetyltransferase, EC 2.3.1.8
   Phosphate + Propanoyl-CoA => CoA + Propanoyl phosphate  (cytosol)
   Genes: WP_004351113.1

54. Propionate kinase, EC 2.7.2.15
   ADP + Propanoyl phosphate <=> ATP + Propionate (n-C3:0)  (cytosol)
   Genes: WP_004351111.1

55. Phosphopentomutase 2 (deoxyribose), EC 5.4.2.7
   2-Deoxy-D-ribose 1-phosphate <=> 2-Deoxy-D-ribose 5-phosphate  (cytosol)

56. Deoxyribose-phosphate aldolase, EC 4.1.2.4
   2-Deoxy-D-ribose 5-phosphate => Acetaldehyde + Glyceraldehyde 3-phosphate  (cytosol)
   Genes: WP_040563209.1

57. Trehalose-6-phosphate hydrolase, EC 3.2.1.93
   H2O + Alpha,alpha'-Trehalose 6-phosphate => D-Glucose 6-phosphate + D-Glucose  (cytosol)
   Genes: WP_004347453.1

58. UDPglucose 4-epimerase, EC 5.1.3.2
   UDPglucose <=> UDPgalactose  (cytosol)
   Genes: WP_004349546.1 or WP_004349584.1 or WP_004349867.1 or WP_004349882.1

59. Xylose isomerase, EC 5.3.1.5
   D-Xylose <=> D-Xylulose  (cytosol)

60. Xylulokinase, EC 2.7.1.17
   ATP + D-Xylulose => ADP + H+ + D-Xylulose 5-phosphate  (cytosol)
   Genes: WP_040562164.1

61. L-xylulokinase, EC 2.7.1.53
   ATP + L-Xylulose => ADP + H+ + L-Xylulose 5-phosphate  (cytosol)
   Genes: WP_040562164.1

62. L-xylulose 5-phosphate 3-epimerase, EC 5.1.3.22
   L-Xylulose 5-phosphate => L-Ribulose 5-phosphate  (cytosol)

63. Ribose 5-phosphate phosphatase
   H2O + Alpha-D-Ribose 5-phosphate => Phosphate + D-Ribose  (cytosol)
   Genes: WP_004349581.1

64. Ribokinase, EC 2.7.1.15
   ATP + D-Ribose => ADP + H+ + Alpha-D-Ribose 5-phosphate  (cytosol)
   Genes: WP_040563196.1

Genes: WP_004348830.1, WP_004348079.1, WP_004347875.1, murQ, WP_004351039.1, WP_004349735.1, WP_004347449.1, WP_004348049.1, WP_004350291.1, WP_004347513.1, WP_004349369.1, rprY, WP_040563209.1, WP_004348888.1, WP_004349581.1, WP_004349361.1, WP_004350568.1, WP_004348876.1, WP_004348878.1, galK, WP_004347617.1, WP_004351079.1, WP_040563196.1, WP_004349798.1, WP_004350410.1, WP_004348367.1, WP_004349745.1, WP_040562168.1, WP_081454874.1, WP_004347744.1, WP_004349670.1, WP_040562792.1, WP_004350466.1, NQ518_RS10025, WP_040562794.1, WP_004349358.1, WP_040562678.1, WP_004347415.1, WP_004347703.1, WP_004348378.1, WP_004348380.1, WP_004348382.1, WP_023056787.1, WP_004351111.1, WP_004351113.1, WP_040562164.1, WP_004347453.1, WP_004349546.1, WP_004349584.1, WP_004349867.1, WP_004349882.1

Subsystem: Alternate Carbon Metabolism